bin22.mdl (vicru93/Community-scale-metabolic-modelling-in-AD): Methane metabolism
Organism: an organism or community that the file does not name
3 reactions and 4 genes.
The model file names no subsystems; reactions are grouped by the subsystem or pathway that their identifiers have in BiGG, VMH, KEGG or MetaCyc, so a group may be only a fragment of its pathway.

reaction | equation | compartment | EC | gene rule | PMID
S-(hydroxymethyl)glutathione synthase | GSH + Formaldehyde <-> S-(Hydroxymethyl)glutathione | cytosol | 4.4.1.22 | - | -
ATP:D-fructose-6-phosphate 1-phosphotransferase | ATP + D-fructose-6-phosphate -> ADP + H+ + D-fructose-1,6-bisphosphate | cytosol | 2.7.1.11 | bin22.fa_assembly.RAST.CDS.688_mRNA and bin22.fa_assembly.RAST.CDS.688 | -
D-Fructose-1,6-bisphosphate 1-phosphohydrolase | H2O + D-fructose-1,6-bisphosphate -> Phosphate + D-fructose-6-phosphate | cytosol | 3.1.3.11 | bin22.fa_assembly.RAST.CDS.721_mRNA and bin22.fa_assembly.RAST.CDS.721 | -